Beta-alanine metabolism in Proteus mirabilis WGLW6
Subsystem of AGORA2 Proteus mirabilis WGLW6, a genome-scale metabolic model of Proteus mirabilis WGLW6, version 2.01. It holds 8 reactions and 17 genes.
Reactions are grouped by the subsystem they have in other AGORA2 strains.

1. Aminobutyraldehyde Dehydrogenase (ABUTD), EC 1.2.1.-, 1.2.1.19, 1.2.1.3
   4-Aminobutanal + H2O + NAD+ => 4-Aminobutanoate + 2 H+ + NADH  (cytoplasm)
   Genes: WP_004243268.1 or WP_004244174.1 or HMPREF1311_RS10005 or WP_004243737.1 or WP_004249769.1 or HMPREF1311_RS18045

2. 4-Aminobutyraldehyde:nad[c]+ oxidoreductase (ABUTR), EC 1.2.1.3
   4-Aminobutanal + H2O + NADP+ <=> 4-Aminobutanoate + 2 H+ + NADPH  (cytoplasm)
   Genes: WP_004244174.1 or WP_004243268.1 or HMPREF1311_RS10005

3. Aspartate 1-Decarboxylase (ASP1DC), EC 4.1.1.11, 4.1.1.15
   L-aspartate + H+ => beta-alanine + CO2  (cytoplasm)
   Genes: 1125694.3.128.peg

4. beta-Alanyl-N(pai)-methyl-L-histidine hydrolase (BAMHH)
   Anserine + H2O <=> 3-Methylhistidine + beta-alanine  (cytoplasm)
   Genes: WP_004249521.1

5. N-(D-1-carboxyethyl)-beta-alanine:NAD+ oxidoreductase(beta-alanine-forming) (CEBALAOR)
   beta-Alanopine + H2O + NAD+ <=> beta-alanine + H+ + NADH + Pyruvate  (cytoplasm)
   Genes: WP_004245545.1 or HMPREF1311_RS15775 or HMPREF1311_RS12695 or HMPREF1311_RS11185

6. N-Acetyl-beta-alanine amidohydrolase (NABALAAH)
   H2O + N-Acetyl-beta-alanine <=> Acetate + beta-alanine  (cytoplasm)
   Genes: WP_004246019.1 or WP_004248614.1 or HMPREF1311_RS02020

7. beta-Alanyl-CoA cmmonia-lyase (BACOAAL)
   beta-Alanyl-CoA <=> H+ + Ammonium + acryloyl-CoA(4-)  (cytoplasm)
   Genes: WP_004246386.1 or HMPREF1311_RS17570

8. Beta-Aminopropion Aldehyde:NAD+ Oxidoreductase (BAMPPALDOX)
   beta-Aminopropion aldehyde + H2O + NAD+ => beta-alanine + 2 H+ + NADH  (cytoplasm)
   Genes: HMPREF1311_RS10005 or WP_004243268.1 or WP_004244174.1

Genes: WP_004243268.1, WP_004244174.1, HMPREF1311_RS10005, WP_004243737.1, WP_004249769.1, HMPREF1311_RS18045, 1125694.3.128.peg, WP_004246386.1, HMPREF1311_RS17570, WP_004249521.1, WP_004245545.1, HMPREF1311_RS15775, HMPREF1311_RS12695, HMPREF1311_RS11185, WP_004246019.1, WP_004248614.1, HMPREF1311_RS02020